One subsystem of Path2Models BMID000000142495, a genome-scale metabolic model of Bartonella australis (strain Aust/NH1): 15 reactions and 7 genes.
The model assigns no subsystems; reactions are grouped by the KEGG pathway of their KEGG reaction, so a group may be only a fragment of its pathway. Arrows are two-way because the pipeline did not curate directions.

reaction | equation | compartment | EC | gene rule | PMID
S-adenosyl-L-methionine:3-(all-trans-octaprenyl)benzene-1,2-diol 2-O-methyltransferase | H(+) + 2-methoxy-6-(all-trans-octaprenyl)phenol + S-adenosyl-L-homocysteine <=> S-adenosyl-L-methionine + 3-(all-trans-octaprenyl)benzene-1,2-diol | intracellular | 2.1.1.222, 2.1.1.64 | BAnh1_03310 | -
R04987 | 3-(all-trans-octaprenyl)benzene-1,2-diol + H2O + NADP(+) <=> H(+) + 2-octaprenylphenol + dioxygen + NADPH | intracellular | 1.14.13.- | BAnh1_00340 | -
2-polyprenylphenol,NADPH:oxygen oxidoreductase (6-hydroxylating) | H2O + NADP(+) + 2-Polyprenyl-6-hydroxyphenol <=> H(+) + dioxygen + 2-Polyprenylphenol + NADPH | intracellular | - | BAnh1_00340 | -
R08773 | H2O + 2-Polyprenyl-6-methoxy-1,4-benzoquinone <=> dioxygen + 2-Polyprenyl-6-methoxyphenol | intracellular | 1.14.13.- | BAnh1_06520 or BAnh1_11950 | -
S-adenosyl-L-methionine:3-polyprenylcatechol 1-O-methyltransferase | H(+) + S-adenosyl-L-homocysteine + 2-Polyprenyl-6-methoxyphenol <=> S-adenosyl-L-methionine + 2-Polyprenyl-6-hydroxyphenol | intracellular | 2.1.1.222 | BAnh1_03310 | -
R08781 | S-adenosyl-L-homocysteine + Ubiquinone <=> S-adenosyl-L-methionine + 2-Polyprenyl-3-methyl-5-hydroxy-6-methoxy-1,4-benzoquinone | intracellular | 2.1.1.114, 2.1.1.64 | BAnh1_03310 | -
R05614 | H(+) + S-adenosyl-L-homocysteine + Ubiquinone-8 <=> S-adenosyl-L-methionine + 5-hydroxy-6-methoxy-3-methyl-2-octaprenyl-1,4-benzoquinone | intracellular | 2.1.1.64 | BAnh1_03310 | -
R06859 | H(+) + Phylloquinone + S-adenosyl-L-homocysteine <=> S-adenosyl-L-methionine + demethylphylloquinone | intracellular | 2.1.1.163 | BAnh1_00350 | -
S-adenosyl-L-methione:demethylmenaquinone methyltransferase | H(+) + S-adenosyl-L-homocysteine + Menaquinone <=> S-adenosyl-L-methionine + 2-Demethylmenaquinone | intracellular | 2.1.1.163 | BAnh1_00350 | -
R08774 | S-adenosyl-L-homocysteine + 2-Polyprenyl-3-methyl-6-methoxy-1,4-benzoquinone <=> S-adenosyl-L-methionine + 2-Polyprenyl-6-methoxy-1,4-benzoquinone | intracellular | 2.1.1.201 | BAnh1_00350 | -
methyltransferase | H(+) + S-adenosyl-L-homocysteine + 2-Octaprenyl-3-methyl-6-methoxy-1,4-benzoquinone <=> S-adenosyl-L-methionine + 6-methoxy-2-octaprenyl-1,4-benzoquinone | intracellular | 2.1.1.163, 2.1.1.201 | BAnh1_00350 | -
R04989 | 2-methoxy-6-(all-trans-octaprenyl)phenol + dioxygen + NADPH <=> 6-methoxy-2-octaprenyl-1,4-benzoquinone + H2O + NADP(+) | intracellular | 1.14.13.- | BAnh1_06520 or BAnh1_11950 | -
L-tyrosine:2-oxoglutarate aminotransferase | 2-oxoglutarate + L-tyrosine zwitterion <=> 3-(4-hydroxyphenyl)pyruvate + L-glutamate | intracellular | 2.6.1.1, 2.6.1.5, 2.6.1.57, 2.6.1.9 | BAnh1_08680 | -
Polyisopentenylpyrolinate:4-hydroxybenzoate nonaprenyltransferase | H(+) + diphosphate(3-) + 4-Hydroxy-3-polyprenylbenzoate <=> 4-hydroxybenzoate + all-trans-Polyprenyl diphosphate | intracellular | 2.5.1.-, 2.5.1.39 | BAnh1_03540 | -
all-trans-octaprenyl-diphosphate:4-hydroxybenzoate 3-octaprenyltransferase | 4-hydroxybenzoate + all-trans-Octaprenyl diphosphate <=> diphosphate(3-) + 4-hydroxy-3-octaprenylbenzoate | intracellular | 2.5.1.-, 2.5.1.39 | BAnh1_03540 | -

Subsystem: Ubiquinone and other terpenoid-quinone biosynthesis